One subsystem of ModelinRefCondition_sqdg182_9_12_c (bgoli/cbmpy-dev), a genome-scale metabolic model of an organism or community that the file does not name: 3 reactions.
The model file names no subsystems; reactions are grouped by the subsystem or pathway that their identifiers have in BiGG, VMH, KEGG or MetaCyc, so a group may be only a fragment of its pathway.

- H+ + NADPH + GDP-4-dehydro-6-deoxy-D-mannose -> NADP+ + GDP-L-fucose in the cytosol. GDP-L-fucose synthase (EC 1.1.1.271), no gene assigned.
- D-Fructose 1-phosphate <-> D-Glyceraldehyde + Dihydroxyacetone phosphate in the cytosol. D-Fructose 1-phosphate D-glyceraldehyde-3-phosphate-lyase (EC 4.1.2.13), no gene assigned.
- H+ + GTP + D-Mannose 1-phosphate -> Diphosphate + GDP-D-mannose in the cytosol. mannose-1-phosphate guanylyltransferase (EC 2.7.7.13), no gene assigned.

Subsystem: Fructose and mannose metabolism